# 2-Oxocarboxylic acid metabolism - Xanthomonas cerealis
KEGG pathway xcs01210
Organism: Xanthomonas cerealis (Prokaryotes > Bacteria > other Gammaproteobacteria > Xanthomonas)
Derived from the reference map by orthology, which does not show that the pathway is active here.
Only part of this genome's gene assignments is listed here.
Class: Pathway map

## Citrate cycle, first carbon oxidation, oxaloacetate => 2-oxoglutarate (module M00010, complete in this genome)
(1) Oxaloacetate + Acetyl-CoA => Citrate. Citrate + CoA <=> Acetyl-CoA + H2O + Oxaloacetate (R00351, EC 2.3.3.5). Catalysed by 2-methylcitrate synthase: prpC (KHA79_14585).
(2) Citrate => Isocitrate. Citrate <=> cis-Aconitate + H2O (R01325, EC 4.2.1.3). Catalysed by aconitate hydratase 2 / 2-methylisocitrate dehydratase: acnB (KHA79_09455); aconitate hydratase A / 2-methylisocitrate dehydratase: acnA (KHA79_09440). Then: Isocitrate <=> cis-Aconitate + H2O (R01900, EC 4.2.1.3). Catalysed by aconitate hydratase 2 / 2-methylisocitrate dehydratase: acnB; aconitate hydratase A / 2-methylisocitrate dehydratase: acnA. Alternatively: Citrate <=> Isocitrate (R01324, EC 4.2.1.3). Catalysed by aconitate hydratase 2 / 2-methylisocitrate dehydratase: acnB; aconitate hydratase A / 2-methylisocitrate dehydratase: acnA.
(3) Isocitrate => 2-Oxoglutarate. Isocitrate + NADP+ <=> Oxalosuccinate + NADPH + H+ (R01899, EC 1.1.1.42). Catalysed by isocitrate dehydrogenase: KHA79_02310. Then: Oxalosuccinate <=> 2-Oxoglutarate + CO2 (R00268, EC 1.1.1.42). Catalysed by isocitrate dehydrogenase: KHA79_02310. Alternatively: Isocitrate + NADP+ <=> 2-Oxoglutarate + CO2 + NADPH + H+ (R00267, EC 1.1.1.42). Catalysed by isocitrate dehydrogenase: KHA79_02310. Alternatively: Isocitrate + NAD+ <=> 2-Oxoglutarate + CO2 + NADH + H+ (R00709, EC 1.1.1.41). Catalysed by isocitrate dehydrogenase (NAD+): KHA79_14970.

## Valine/isoleucine biosynthesis, pyruvate => valine / 2-oxobutanoate => isoleucine (module M00019, complete in this genome)
(1) Pyruvate => (S)-2-Acetolactate. Reaction R00226.
(2) (S)-2-Acetolactate <=> 3-Hydroxy-3-methyl-2-oxobutanoic acid (R05071, EC 1.1.1.86). Catalysed by ketol-acid reductoisomerase: ilvC (KHA79_03720).
(3) 3-Hydroxy-3-methyl-2-oxobutanoic acid => (R)-2,3-Dihydroxy-3-methylbutanoate. (R)-2,3-Dihydroxy-3-methylbutanoate + NADP+ <=> 3-Hydroxy-3-methyl-2-oxobutanoic acid + NADPH + H+ (R04440, EC 1.1.1.86). Catalysed by ketol-acid reductoisomerase: ilvC.
  Alternative to steps 2-3: (S)-2-Acetolactate => (R)-2,3-Dihydroxy-3-methylbutanoate. (R)-2,3-Dihydroxy-3-methylbutanoate + NADP+ <=> (S)-2-Acetolactate + NADPH + H+ (R04439, EC 1.1.1.86). Catalysed by ketol-acid reductoisomerase: ilvC.
(4) (R)-2,3-Dihydroxy-3-methylbutanoate => 3-Methyl-2-oxobutanoic acid. (R)-2,3-Dihydroxy-3-methylbutanoate <=> 3-Methyl-2-oxobutanoic acid + H2O (R04441, EC 4.2.1.9). Catalysed by dihydroxy-acid dehydratase: ilvD (KHA79_01630).
(5) 3-Methyl-2-oxobutanoic acid <=> L-Valine. Reaction R01214.
(6) New starting compound: 2-Oxobutanoate => (S)-2-Aceto-2-hydroxybutanoate. Reaction R08648.
(7) (S)-2-Aceto-2-hydroxybutanoate <=> (R)-3-Hydroxy-3-methyl-2-oxopentanoate (R05069, EC 1.1.1.86). Catalysed by ketol-acid reductoisomerase: ilvC.
(8) (R)-3-Hydroxy-3-methyl-2-oxopentanoate => (R)-2,3-Dihydroxy-3-methylpentanoate. (R)-2,3-Dihydroxy-3-methylpentanoate + NADP+ <=> (R)-3-Hydroxy-3-methyl-2-oxopentanoate + NADPH + H+ (R05068, EC 1.1.1.86). Catalysed by ketol-acid reductoisomerase: ilvC.
(9) (R)-2,3-Dihydroxy-3-methylpentanoate => (S)-3-Methyl-2-oxopentanoic acid. (R)-2,3-Dihydroxy-3-methylpentanoate <=> (S)-3-Methyl-2-oxopentanoic acid + H2O (R05070, EC 4.2.1.9). Catalysed by dihydroxy-acid dehydratase: ilvD.
(10) (S)-3-Methyl-2-oxopentanoic acid <=> L-Isoleucine. Reaction R02199.

## Leucine biosynthesis, 2-oxoisovalerate => 2-oxoisocaproate (module M00432, complete in this genome)
(1) 3-Methyl-2-oxobutanoic acid + Acetyl-CoA => alpha-Isopropylmalate. Reaction R01213.
(2) alpha-Isopropylmalate => (2R,3S)-3-Isopropylmalate. alpha-Isopropylmalate <=> 2-Isopropylmaleate + H2O (R03968, EC 4.2.1.33). Catalysed by 3-isopropylmalate/(R)-2-methylmalate dehydratase large subunit: leuC (KHA79_03690); 3-isopropylmalate/(R)-2-methylmalate dehydratase small subunit: leuD (KHA79_03680). Then: (2R,3S)-3-Isopropylmalate <=> 2-Isopropylmaleate + H2O (R04001, EC 4.2.1.33). Catalysed by 3-isopropylmalate/(R)-2-methylmalate dehydratase large subunit: leuC; 3-isopropylmalate/(R)-2-methylmalate dehydratase small subunit: leuD.
(3) (2R,3S)-3-Isopropylmalate => 4-Methyl-2-oxopentanoate. (2R,3S)-3-Isopropylmalate + NAD+ <=> (2S)-2-Isopropyl-3-oxosuccinate + NADH + H+ (R04426, EC 1.1.1.85). Catalysed by 3-isopropylmalate dehydrogenase: leuB (KHA79_03675). Then: 4-Methyl-2-oxopentanoate + CO2 <=> (2S)-2-Isopropyl-3-oxosuccinate (R01652). Non-enzymatic.

## Isoleucine biosynthesis, pyruvate => 2-oxobutanoate (module M00535, partly present)
(1) Pyruvate => (R)-2-Methylmalate. Reaction R07399.
(2) (R)-2-Methylmalate => 2-Methylmaleate. (R)-2-Methylmalate <=> 2-Methylmaleate + H2O (R03896, EC 4.2.1.35). Catalysed by 3-isopropylmalate/(R)-2-methylmalate dehydratase large subunit: leuC; 3-isopropylmalate/(R)-2-methylmalate dehydratase small subunit: leuD.
(3) 2-Methylmaleate => D-erythro-3-Methylmalate. 2-Methylmaleate + H2O <=> D-erythro-3-Methylmalate (R03898, EC 4.2.1.35). Catalysed by 3-isopropylmalate/(R)-2-methylmalate dehydratase large subunit: leuC; 3-isopropylmalate/(R)-2-methylmalate dehydratase small subunit: leuD.
(4) D-erythro-3-Methylmalate => 2-Oxobutanoate. 2-Oxobutanoate + CO2 + NADH + H+ <=> D-erythro-3-Methylmalate + NAD+ (R00994, EC 1.1.1.85). Catalysed by 3-isopropylmalate dehydrogenase: leuB.

## Further reactions
  L-Glutamate => N-Acetyl-L-glutamate. Acetyl-CoA + L-Glutamate <=> CoA + N-Acetyl-L-glutamate (R00259, EC 2.3.1.1). Catalysed by bifunctional N-acetylglutamate synthase/kinase: KHA79_12305.
  N-Acetyl-L-glutamate => N-Acetyl-L-glutamate 5-phosphate. ATP + N-Acetyl-L-glutamate <=> ADP + N-Acetyl-L-glutamate 5-phosphate (R02649, EC 2.7.2.8). Catalysed by bifunctional N-acetylglutamate synthase/kinase: KHA79_12305.
  2-Oxoglutarate <=> L-Glutamate. L-Alanine + 2-Oxoglutarate <=> Pyruvate + L-Glutamate (R00258, EC 2.6.1.2). Catalysed by alanine-synthesizing transaminase: KHA79_03485.
  2-Oxoglutarate => Succinyl-CoA. 2-Oxoglutarate + CoA + NAD+ <=> Succinyl-CoA + CO2 + NADH + H+ (R08549, EC 1.2.1.105). Catalysed by dihydrolipoyl dehydrogenase: lpdA (KHA79_11370), lpdA (KHA79_17035); 2-oxoglutarate dehydrogenase E2 component (dihydrolipoamide succinyltransferase): sucB (KHA79_11365).
  2-Oxoadipate => Glutaryl-CoA. 2-Oxoadipate + CoA + NAD+ <=> Glutaryl-CoA + CO2 + NADH + H+ (R01933, EC 1.2.1.-). Catalysed by dihydrolipoyl dehydrogenase: lpdA; 2-oxoglutarate dehydrogenase E2 component (dihydrolipoamide succinyltransferase): sucB.
  Pyruvate => Acetyl-CoA. Pyruvate + CoA + NAD+ <=> Acetyl-CoA + CO2 + NADH + H+ (R00209, EC 1.2.1.104). Catalysed by pyruvate dehydrogenase E1 component: aceE (KHA79_17615); dihydrolipoyl dehydrogenase: lpdA; pyruvate dehydrogenase E2 component (dihydrolipoyllysine-residue acetyltransferase): aceF (KHA79_17040).
  3-Methyl-2-oxobutanoic acid => 2-Methylpropanoyl-CoA. 3-Methyl-2-oxobutanoic acid + CoA + NAD+ <=> 2-Methylpropanoyl-CoA + CO2 + NADH + H+ (R01210, EC 1.2.1.25). Catalysed by 2-oxoisovalerate dehydrogenase E1 component subunit alpha: pdhA (KHA79_18120); 2-oxoisovalerate dehydrogenase E1 component subunit beta: KHA79_18125; dihydrolipoyl dehydrogenase: lpdA.
  (S)-3-Methyl-2-oxopentanoic acid => (S)-2-Methylbutanoyl-CoA. (S)-3-Methyl-2-oxopentanoic acid + CoA + NAD+ <=> (S)-2-Methylbutanoyl-CoA + CO2 + NADH + H+ (R03171, EC 1.2.1.25). Catalysed by 2-oxoisovalerate dehydrogenase E1 component subunit alpha: pdhA; 2-oxoisovalerate dehydrogenase E1 component subunit beta: KHA79_18125; dihydrolipoyl dehydrogenase: lpdA.
  alpha-Isopropylmalate => (2R,3S)-3-Isopropylmalate. (2R,3S)-3-Isopropylmalate <=> alpha-Isopropylmalate (R10170, EC 4.2.1.33). Catalysed by 3-isopropylmalate/(R)-2-methylmalate dehydratase large subunit: leuC; 3-isopropylmalate/(R)-2-methylmalate dehydratase small subunit: leuD.
  (2R,3S)-3-Isopropylmalate => 4-Methyl-2-oxopentanoate. (2R,3S)-3-Isopropylmalate + NAD+ <=> 4-Methyl-2-oxopentanoate + CO2 + NADH + H+ (R10052, EC 1.1.1.85). Catalysed by 3-isopropylmalate dehydrogenase: leuB.
  4-Methyl-2-oxopentanoate => 3-Methylbutanoyl-CoA. 4-Methyl-2-oxopentanoate + CoA + NAD+ <=> 3-Methylbutanoyl-CoA + CO2 + NADH + H+ (R01651, EC 1.2.1.25). Catalysed by 2-oxoisovalerate dehydrogenase E1 component subunit alpha: pdhA; 2-oxoisovalerate dehydrogenase E1 component subunit beta: KHA79_18125; dihydrolipoyl dehydrogenase: lpdA.
  2-(2'-Methylthio)ethylmalic acid <=> 3-(2'-Methylthio)ethylmalic acid (R08620, EC 4.2.1.170). Catalysed by 3-isopropylmalate/(R)-2-methylmalate dehydratase large subunit: leuC.
  2-(3'-Methylthio)propylmalic acid <=> 3-(3'-Methylthio)propylmalic acid (R08624, EC 4.2.1.170). Catalysed by 3-isopropylmalate/(R)-2-methylmalate dehydratase large subunit: leuC.
  2-(4'-Methylthio)butylmalic acid <=> 3-(4'-Methylthio)butylmalic acid (R08628, EC 4.2.1.170). Catalysed by 3-isopropylmalate/(R)-2-methylmalate dehydratase large subunit: leuC.
  2-(5'-Methylthio)pentylmalic acid <=> 3-(5'-Methylthio)pentylmalic acid (R08634, EC 4.2.1.170). Catalysed by 3-isopropylmalate/(R)-2-methylmalate dehydratase large subunit: leuC.
  2-(6'-Methylthio)hexylmalic acid <=> 3-(6'-Methylthio)hexylmalic acid (R08641, EC 4.2.1.170). Catalysed by 3-isopropylmalate/(R)-2-methylmalate dehydratase large subunit: leuC.
  2-(7'-Methylthio)heptylmalic acid <=> 3-(7'-Methylthio)heptylmalic acid (R08645, EC 4.2.1.170). Catalysed by 3-isopropylmalate/(R)-2-methylmalate dehydratase large subunit: leuC.

## Modules complete in this genome
  Valine/isoleucine biosynthesis, pyruvate => valine / 2-oxobutanoate => isoleucine (M00019)
  Ornithine biosynthesis, glutamate => ornithine (M00028)
  Citrate cycle, first carbon oxidation, oxaloacetate => 2-oxoglutarate (M00010)
  Citrate cycle, second carbon oxidation, 2-oxoglutarate => oxaloacetate (M00011)
  Leucine biosynthesis, 2-oxoisovalerate => 2-oxoisocaproate (M00432)
  Pyruvate oxidation, pyruvate => acetyl-CoA (M00307)
